One subsystem of Pseudoalteromonas haloplanktis TAC125 (ModelSEED/ProjectNotebooks), a genome-scale metabolic model of Pseudoalteromonas translucida TAC125: 9 reactions and 11 genes.
The model file names no subsystems; reactions are grouped by the subsystem or pathway that their identifiers have in BiGG, VMH, KEGG or MetaCyc, so a group may be only a fragment of its pathway.

1. rxn03012, EC 3.5.99.-
   L-2-Amino-6-oxopimelate -> tetrahydrodipicolinate + H+ + H2O  (cytosol)
   Genes: none (spontaneous)

2. 2,3,4,5-Tetrahydrodipicolinate:NADP+ oxidoreductase, EC 1.3.1.26
   NADP + tetrahydrodipicolinate <-> Dihydrodipicolinate + H+ + NADPH  (cytosol)
   Genes: peg_1673

3. Succinyl-CoA:2,3,4,5-tetrahydropyridine-2,6-dicarboxylate, EC 2.3.1.117
   Succinyl-CoA + tetrahydrodipicolinate + H2O <-> N-Succinyl-L-2-amino-6-oxopimelate + CoA  (cytosol)
   Genes: peg_1223 or peg_263

4. N-Succinyl-L-2,6-diaminoheptanedioate:2-ocoglytarate, EC 2.6.1.17
   2-Oxoglutarate + N-Succinyl-L-2,6-diaminopimelate <-> N-Succinyl-L-2-amino-6-oxopimelate + L-Glutamate  (cytosol)
   Genes: peg_278 or peg_3354

5. N-Succinyl-LL-2,6-diaminoheptanedioate amidohydrolase, EC 3.5.1.18
   H2O + N-Succinyl-L-2,6-diaminopimelate <-> LL-2,6-Diaminopimelate + Succinate  (cytosol)
   Genes: peg_1017

6. LL-2,6-Diaminoheptanedioate 2-epimerase, EC 5.1.1.7
   LL-2,6-Diaminopimelate <-> meso-2,6-Diaminopimelate  (cytosol)
   Genes: peg_172

7. meso-2,6-Diaminoheptanedioate carboxy-lyase, EC 4.1.1.20
   meso-2,6-Diaminopimelate + H+ -> L-Lysine + CO2  (cytosol)
   Genes: peg_173 or peg_262

8. UDP-N-acetylmuramoyl-L-alanyl-D-glutamate:meso-2,6-, EC 6.3.2.13
   meso-2,6-Diaminopimelate + ATP + UDP-N-acetylmuramoyl-L-alanyl-D-glutamate -> UDP-N-acetylmuramoyl-L-alanyl-D-gamma-glutamyl-meso-2-6-diaminopimelate + ADP + H+ + Phosphate  (cytosol)
   Genes: peg_2692

9. UDP-N-acetylmuramoyl-L-alanyl-D-glutamyl-meso-2,6-, EC 6.3.2.10, 6.3.2.15
   UDP-N-acetylmuramoyl-L-alanyl-D-gamma-glutamyl-meso-2-6-diaminopimelate + ATP + Ala-Ala -> UDP-N-acetylmuramoyl-L-alanyl-D-glutamyl-6-carboxy-L-lysyl-D-alanyl- D-alanine + ADP + H+ + Phosphate  (cytosol)
   Genes: peg_2691

Genes: peg_173, peg_262, peg_1673, peg_1223, peg_263, peg_278, peg_3354, peg_1017, peg_172, peg_2691, peg_2692

Subsystem: Lysine biosynthesis